Sulfur metabolism in Mycobacterium tuberculosis H37Rv
Subsystem of AGORA2 Mycobacterium tuberculosis H37Rv, a genome-scale metabolic model of Mycobacterium tuberculosis H37Rv, version 2.01. It holds 6 reactions and 7 genes.
Reactions are grouped by the subsystem they have in other AGORA2 strains.

1. Sulfite reductase (ferredoxin) (FXXRDO), EC 1.8.7.1
   3 Oxidized ferredoxin + 3 H2O + Hydrogen sulfide <-> 3 Reduced ferredoxin + 2 H+ + Sulfite  (cytoplasm)
   Genes: Mycobacterium_tuberculosis_H37Rv.RAST.CDS.2631

2. Hydrogen sulfide oxidation (H2SO)
   Hydrogen sulfide + 2 O2 -> 2 H+ + sulfate  (cytoplasm)

3. Sulfate adenyltransferase (SADT2), EC 2.7.7.4
   ATP + GTP + H2O + sulfate -> 5-adenylyl sulfate(2-) + GDP + phosphate + Diphosphate  (cytoplasm)
   Genes: Mycobacterium_tuberculosis_H37Rv.RAST.CDS.1417 and Mycobacterium_tuberculosis_H37Rv.RAST.CDS.1416

4. Taurine dioxygenase (TAUDO), EC 1.14.11.17
   2-Oxoglutarate + O2 + Taurine -> Aminoacetaldehyde + CO2 + H+ + Sulfite + Succinate  (cytoplasm)
   Genes: Mycobacterium_tuberculosis_H37Rv.RAST.CDS.3747

5. AMP,sulfite:thioredoxin-disulfide oxidoreductase(adenosine-5-phosphosulfate-forming) (PAAMOR), EC 1.8.4.10
   H2O + Phosphoadenosine phosphosulfate + Reduced thioredoxin -> AMP + 2 H+ + phosphate + Sulfite + Oxidized thioredoxin  (cytoplasm)
   Genes: Mycobacterium_tuberculosis_H37Rv.RAST.CDS.2632 and Mycobacterium_tuberculosis_H37Rv.RAST.CDS.2632

6. Thioredoxin reductase (EC 1.8.1.9) (TRDRr)
   H+ + NADPH + Oxidized thioredoxin <-> NADP+ + Reduced thioredoxin  (cytoplasm)
   Genes: Mycobacterium_tuberculosis_H37Rv.RAST.CDS.4295 or Mycobacterium_tuberculosis_H37Rv.RAST.CDS.4294